# Aminobenzoate degradation - Cupriavidus sp. KK10
KEGG pathway cuk00627
Organism: Cupriavidus sp. KK10 (Prokaryotes > Bacteria > Betaproteobacteria > Cupriavidus)
Projected from a reference pathway through KEGG orthologs, so not all of it need apply to this organism.
Class: Metabolism > Xenobiotics biodegradation and metabolism

Reactions:
* Anthranilate => Catechol. Anthranilate + Oxygen + NADH + H+ <=> Catechol + Ammonia + CO2 + NAD+ (R00823, EC 1.14.12.1). Catalysed by anthranilate 1,2-dioxygenase large subunit: KB879_08725; anthranilate 1,2-dioxygenase small subunit: KB879_08720.
* Anthranilate => Catechol. Anthranilate + Oxygen + NADPH + H+ <=> Catechol + Ammonia + CO2 + NADP+ (R00825, EC 1.14.12.1). Catalysed by anthranilate 1,2-dioxygenase large subunit: KB879_08725; anthranilate 1,2-dioxygenase small subunit: KB879_08720.
* 2,3-Dihydroxybenzoate => Catechol. 2,3-Dihydroxybenzoate <=> Catechol + CO2 (R00821, EC 4.1.1.46). Catalysed by 2,3-dihydroxybenzoate decarboxylase: KB879_08770.
* Anthranilate => Anthraniloyl-CoA. ATP + Anthranilate + CoA <=> AMP + Diphosphate + Anthraniloyl-CoA (R00982, EC 6.2.1.32). Catalysed by 2-aminobenzoate-CoA ligase: KB879_24185.
* Anthraniloyl-CoA => 2-Amino-5-oxocyclohex-1-enecarbonyl-CoA. Anthraniloyl-CoA + Oxygen + 2 NADH + 2 H+ <=> 2-Amino-5-oxocyclohex-1-enecarbonyl-CoA + H2O + 2 NAD+ (R03998, EC 1.14.13.40). Catalysed by anthraniloyl-CoA monooxygenase: KB879_24205, KB879_15775.
* Anthraniloyl-CoA => 2-Amino-5-oxocyclohex-1-enecarbonyl-CoA. Anthraniloyl-CoA + Oxygen + 2 NADPH + 2 H+ <=> 2-Amino-5-oxocyclohex-1-enecarbonyl-CoA + H2O + 2 NADP+ (R03999, EC 1.14.13.40). Catalysed by anthraniloyl-CoA monooxygenase: KB879_24205, KB879_15775.
* Benzoyl phosphate => Benzoate. Benzoyl phosphate + H2O <=> Benzoate + Orthophosphate (R01421, EC 3.6.1.7). Catalysed by acylphosphatase: KB879_28935.
* Benzoate => Benzoyl-CoA. ATP + Benzoate + CoA <=> AMP + Diphosphate + Benzoyl-CoA (R01422, EC 6.2.1.25). Catalysed by benzoate-CoA ligase: KB879_07280, KB879_14645.
* 4-Hydroxybenzaldehyde => 4-Hydroxybenzoate. 4-Hydroxybenzaldehyde + NAD+ + H2O <=> 4-Hydroxybenzoate + NADH + H+ (R01293, EC 1.2.1.28). Catalysed by benzaldehyde dehydrogenase (NAD): KB879_05540.
* (S)-4-Hydroxymandelate => 4-Hydroxyphenylglyoxylate. (S)-4-Hydroxymandelate + Acceptor <=> 4-Hydroxyphenylglyoxylate + Reduced acceptor (R04160, EC 1.1.99.31). Catalysed by (S)-mandelate dehydrogenase: KB879_14195.
* 4-Hydroxyphenylglyoxylate => 4-Hydroxybenzaldehyde. 4-Hydroxyphenylglyoxylate <=> 4-Hydroxybenzaldehyde + CO2 (R02672, EC 4.1.1.7). Catalysed by benzoylformate decarboxylase: mdlC (KB879_05535).
* Parathion => Paraoxon. Parathion + [Reduced NADPH---hemoprotein reductase] + Oxygen <=> Paraoxon + [Oxidized NADPH---hemoprotein reductase] + Sulfur + H2O (R05259, EC 1.14.14.1). Catalysed by cytochrome P450 / NADPH-cytochrome P450 reductase: KB879_09820.
* Nitrobenzene => Nitrosobenzene. Nitrobenzene + NADPH + H+ <=> Nitrosobenzene + NADP+ + H2O (R05401, EC 1.7.1.16). Catalysed by nitrobenzene nitroreductase: KB879_34770.
* Nitrosobenzene => Hydroxylaminobenzene. Nitrosobenzene + NADPH + H+ <=> Hydroxylaminobenzene + NADP+ (R05400, EC 1.7.1.16). Catalysed by nitrobenzene nitroreductase: KB879_34770.
* (S)-Mandelate => alpha-Oxo-benzeneacetic acid. (S)-Mandelate + FMN <=> alpha-Oxo-benzeneacetic acid + Reduced FMN (R07664, EC 1.1.99.31). Catalysed by (S)-mandelate dehydrogenase: KB879_14195.
* alpha-Oxo-benzeneacetic acid => Benzaldehyde. alpha-Oxo-benzeneacetic acid <=> Benzaldehyde + CO2 (R01764, EC 4.1.1.7). Catalysed by benzoylformate decarboxylase: mdlC.
* Benzaldehyde => Benzoate. Benzaldehyde + NAD+ + H2O <=> Benzoate + NADH + H+ (R01419, EC 1.2.1.28). Catalysed by benzaldehyde dehydrogenase (NAD): KB879_05540.
* Phenol => 4-Hydroxybenzoate. 4-Hydroxybenzoate <=> Phenol + CO2 (R01238, EC 4.1.1.61). Catalysed by flavin prenyltransferase: KB879_29030.
* Nitrobenzene => Catechol. Nitrobenzene + Oxygen + NADH + H+ <=> Catechol + Nitrite + NAD+ (R07706, EC 1.14.12.23). Catalysed by naphthalene 1,2-dioxygenase ferredoxin component: KB879_08285.
* Crotonoyl-CoA => (S)-3-Hydroxybutanoyl-CoA. (S)-3-Hydroxybutanoyl-CoA <=> Crotonoyl-CoA + H2O (R03026, EC 4.2.1.17). Catalysed by enoyl-CoA hydratase: KB879_28845, KB879_37310.
* Thiobenzamide => Thiobenzamide S-oxide. Thiobenzamide + Oxygen + NADPH + H+ <=> Thiobenzamide S-oxide + NADP+ + H2O (R07836, EC 1.14.13.-). Catalysed by monooxygenase: KB879_05695.
* Thiobenzamide S-oxide => Thiobenzamide S,S-dioxide. Thiobenzamide S-oxide + NADPH + H+ + Oxygen <=> Thiobenzamide S,S-dioxide + NADP+ + H2O (R07837, EC 1.14.13.-). Catalysed by monooxygenase: KB879_05695.
* Benzonitrile => Benzoate. Benzonitrile + 2 H2O <=> Benzoate + Ammonia (R05591, EC 3.5.5.1). Catalysed by nitrilase: KB879_22035, KB879_15790, KB879_33405.
* Benzamide => Benzoate. Benzamide + H2O <=> Benzoate + Ammonia (R05590, EC 3.5.1.4). Catalysed by amidase: KB879_19600, KB879_07605, KB879_08490, KB879_10625, KB879_11435, KB879_14410, KB879_16745, KB879_29240, KB879_32215, KB879_34100, KB879_34305.
* 3-Hydroxyaminophenol <=> Aminohydroquinone (R06988, EC 5.4.4.3). Catalysed by 3-(hydroxyamino)phenol mutase: KB879_23580.
* 3-Hydroxyaminophenol <=> 4-Aminocatechol (R09284, EC 5.4.4.3). Catalysed by 3-(hydroxyamino)phenol mutase: KB879_23580.
